Valine Biosynthesis (SMP0403871, PW415317)

Organism: Escherichia coli O103:H2 str. 12009
Category: Metabolite Pathway / Metabolic
Propagated by homology from SMP0000832

Description
The pathway of valine biosynthesis starts with pyruvic acid interacting with a hydrogen ion through a acetolactate synthase / acetohydroxybutanoate synthase or a acetohydroxybutanoate synthase / acetolactate synthase resulting in the release of carbon dioxide and (S)-2-acetolactate. The latter compound then interacts with a hydrogen ion through an NADPH driven acetohydroxy acid isomeroreductase resulting in the release of a NADP and an (R) 2,3-dihydroxy-3-methylvalerate. The latter compound is then dehydrated by a dihydroxy acid dehydratase resulting in the release of water and isovaleric acid. Isovaleric acid interacts with an L-glutamic acid through a Valine Transaminase resulting in a oxoglutaric acid and an L-valine. L-valine is then transported into the periplasmic space through a L-valine efflux transporter.

References
PMID 6308579, PMID 1630901, PMID 9278503, PMID 2989782, PMID 2989781, PMID 7686882, PMID 3897211, PMID 392469, PMID 3550695, PMID 3003115, PMID 1379743, PMID 7771772, PMID 3315862, PMID 9205837, PMID 16738553, PMID 15919996